A KEGG organism pathway
Organism: Pantoea sp. PSNIH2 (Prokaryotes > Bacteria > Enterobacteria > Pantoea)
The steps and any description are KEGG's general ones. This genome's genes are matched to them by orthology.

[Reaction sequence 1]
1. L-Glutamate => N-Acetyl-L-glutamate. Acetyl-CoA + L-Glutamate <=> CoA + N-Acetyl-L-glutamate (R00259, EC 2.3.1.1). Catalysed by amino-acid N-acetyltransferase: PSNIH2_02200.
2. N-Acetyl-L-glutamate => N-Acetyl-L-glutamate 5-phosphate. ATP + N-Acetyl-L-glutamate <=> ADP + N-Acetyl-L-glutamate 5-phosphate (R02649, EC 2.7.2.8). Catalysed by acetylglutamate kinase: PSNIH2_16795.
3. N-Acetyl-L-glutamate 5-phosphate => N-Acetyl-L-glutamate 5-semialdehyde. N-Acetyl-L-glutamate 5-semialdehyde + Orthophosphate + NADP+ <=> N-Acetyl-L-glutamate 5-phosphate + NADPH + H+ (R03443, EC 1.2.1.38). Catalysed by N-acetyl-gamma-glutamyl-phosphate reductase: PSNIH2_16800.
4. N-Acetyl-L-glutamate 5-semialdehyde => N-Acetylornithine. N-Acetylornithine + 2-Oxoglutarate <=> N-Acetyl-L-glutamate 5-semialdehyde + L-Glutamate (R02283, EC 2.6.1.11). Catalysed by acetylornithine/N-succinyldiaminopimelate aminotransferase: argD (PSNIH2_18990).
5. N-Acetylornithine => L-Ornithine. N-Acetylornithine + H2O <=> Acetate + L-Ornithine (R00669, EC 3.5.1.16). Catalysed by acetylornithine deacetylase: PSNIH2_16805.

[Reaction sequence 2]
1. Carbamoyl phosphate + L-Ornithine => L-Citrulline. Carbamoyl phosphate + L-Ornithine <=> Orthophosphate + L-Citrulline (R01398, EC 2.1.3.3). Catalysed by ornithine carbamoyltransferase: PSNIH2_15690.
2. L-Citrulline + L-Aspartate => N-(L-Arginino)succinate. ATP + L-Citrulline + L-Aspartate <=> AMP + Diphosphate + N-(L-Arginino)succinate (R01954, EC 6.3.4.5). Catalysed by argininosuccinate synthase: PSNIH2_16790.
3. N-(L-Arginino)succinate => L-Arginine + Fumarate. N-(L-Arginino)succinate <=> Fumarate + L-Arginine (R01086, EC 4.3.2.1). Catalysed by argininosuccinate lyase: PSNIH2_16785.

[Reaction sequence 3 (genes listed for only part of it)]
1. Ammonia => L-Glutamine. ATP + L-Glutamate + Ammonia <=> ADP + Orthophosphate + L-Glutamine (R00253, EC 6.3.1.2). Catalysed by glutamine synthetase: glnA (PSNIH2_17240).
2. L-Glutamine => Carbamoyl phosphate. 2 ATP + L-Glutamine + HCO3- + H2O <=> 2 ADP + Orthophosphate + L-Glutamate + Carbamoyl phosphate (R00575, EC 6.3.5.5). Catalysed by carbamoyl-phosphate synthase large subunit: carB (PSNIH2_14650); carbamoyl-phosphate synthase small subunit: PSNIH2_14655.
3. Carbamoyl phosphate => L-Citrulline. Reaction R01398 (PSNIH2_15690), as in step 1 of reaction sequence 2.
4. L-Citrulline => N-(L-Arginino)succinate. Reaction R01954 (PSNIH2_16790), as in step 2 of reaction sequence 2.
5. N-(L-Arginino)succinate => L-Arginine. Reaction R01086 (PSNIH2_16785), as in step 3 of reaction sequence 2.
6. L-Arginine => CO2 + Ammonia. Reaction R13308. No gene is listed for this step.

[Further reactions]
  N-Acetyl-L-citrulline => L-Citrulline. N-Acetyl-L-citrulline + H2O <=> Acetate + L-Citrulline (R09107, EC 3.5.1.16). Catalysed by acetylornithine deacetylase: PSNIH2_16805.
  L-Glutamate <=> Ammonia. L-Glutamate + NAD+ + H2O <=> 2-Oxoglutarate + Ammonia + NADH + H+ (R00243, EC 1.4.1.3). Catalysed by glutamate dehydrogenase (NAD(P)+): PSNIH2_09650.
  L-Glutamate <=> Ammonia. L-Glutamate + NADP+ + H2O <=> 2-Oxoglutarate + Ammonia + NADPH + H+ (R00248, EC 1.4.1.3). Catalysed by glutamate dehydrogenase (NAD(P)+): PSNIH2_09650.
  L-Glutamine => Ammonia. L-Glutamine + H2O <=> L-Glutamate + Ammonia (R00256, EC 3.5.1.2, 6.3.5.5). Catalysed by glutaminase: PSNIH2_08365; carbamoyl-phosphate synthase large subunit: carB; carbamoyl-phosphate synthase small subunit: PSNIH2_14655.
  2-Oxoglutarate => L-Glutamate. L-Alanine + 2-Oxoglutarate <=> Pyruvate + L-Glutamate (R00258, EC 2.6.1.2). Catalysed by alanine-synthesizing transaminase: PSNIH2_04280.
  2-Oxoglutarate => L-Glutamate. L-Aspartate + 2-Oxoglutarate <=> Oxaloacetate + L-Glutamate (R00355, EC 2.6.1.1). Catalysed by aspartate aminotransferase: PSNIH2_10945.

This pathway is Arginine biosynthesis - Pantoea sp. PSNIH2.
KEGG pathway panp00220
Class: Metabolism > Amino acid metabolism

[Modules complete in this genome]
  Ornithine biosynthesis, glutamate => ornithine (M00028)
  Arginine biosynthesis, ornithine => arginine (M00844)
